One subsystem of 1952582.0 (lanl/friendlyNets), a genome-scale metabolic model of Porphyromonadaceae bacterium UBA4702: 3 reactions.
The model file names no subsystems; reactions are grouped by the subsystem or pathway that their identifiers have in BiGG, VMH, KEGG or MetaCyc, so a group may be only a fragment of its pathway.

reaction | equation | compartment | EC | gene rule | PMID
RXN-9277 | NADPH + O2 + H+ + 3-Octaprenyl-4-hydroxybenzoate → 3,4-dihydroxy-5-all-trans-octaprenylbenzoate + H2O + NADP | cytosol | 1.14.13.- | - | -
3-octaprenyl-4,5-dihydroxybenzoate methyltransferase | S-Adenosyl-L-methionine + 3,4-dihydroxy-5-all-trans-octaprenylbenzoate → S-Adenosyl-homocysteine + H+ + 3-(3,7,11,15,19,23-octamethyltetracosa-2,6,10,14,18,22-hexaenyl) -4-hydroxy-5-methoxy-benzoic acid | cytosol | 2.1.1.114 | - | -
RXN-9283 | 3-(3,7,11,15,19,23-octamethyltetracosa-2,6,10,14,18,22-hexaenyl) -4-hydroxy-5-methoxy-benzoic acid + H+ → CO2 + 2-Octaprenyl-6-methoxyphenol | cytosol | 4.1.1.- | - | -

Subsystem: ubiquinol-8 biosynthesis (eukaryotic)